Plant polysaccharide degradation in Bacillus cereus BAG1X2 2
Subsystem of AGORA2 Bacillus cereus BAG1X2 2, a genome-scale metabolic model of Bacillus cereus BAG1X2 2, version 2.01. It holds 6 reactions and 4 genes.

reaction | equation | compartment | EC | gene rule | PMID
UDP-apiose:apigenin 7-O-beta-D-glucoside 2-O-beta-D-apiofuranosyltransferase | Apigenin 7-O-beta-D-glucoside + UDP-apiose ⇌ Apigenin 7-O-[beta-D-apiosyl-(1->2)-beta-D-glucoside] + H+ + UDP | cytosol | - | ICK_RS05570 | -
UDP-alpha-D-glucose:glycogenin alpha-D-glucosyltransferase | Glycogenin + UDPglucose ⇌ alpha-D-Glucosylglycogenin + H+ + UDP | cytosol | - | ICK_RS28360 | -
Beta-2-1 fructan degradation, extracellular | 2 H2O + Kestose (2 fru, 1 glc inulin-type fructo-oligosaccharide) → 2 D-Fructose + D-glucose | extracellular space | 3.2.1.65 | - | -
Beta-2-1 fructan degradation, extracellular | 4 H2O + Kestopentaose (4 fru, 1 glc inulin-type fructo-oligosaccharide) → 4 D-Fructose + D-glucose | extracellular space | 3.2.1.65 | - | -
Beta-2-1 fructan degradation, extracellular | 3 H2O + Kestotetraose (3 fru, 1 glc inulin-type fructo-oligosaccharide) → 3 D-Fructose + D-glucose | extracellular space | 3.2.1.65 | - | -
sucrose hydrolyzing enzyme | H2O + Sucrose → D-Fructose + D-glucose | cytosol | 3.2.1.26 | ICK_RS07590 or WP_029443163.1 | -